One subsystem of Model Exported from COBRA Toolbox (emilpaulitz/PCM), a genome-scale metabolic model of an organism or community that the file does not name: 42 reactions and 21 genes.

1. A-CoA carboxylase, EC 6.4.1.2
   Adenosine 5-triphosphate + [FA0705] CoA 2:0 [Acetyl coenzyme A] + Bicarbonate => Adenosine 5-diphosphate + Orthophosphate + H+, proton + [FA0705] CoA 3:1;O2 [Malonyl-Coenzyme A]  (chloroplast)
   Genes: (ATAre_1_2G36240 and ATAre_1_5G23150 and ATAre_1_5G35180 and AtCg00500) or (ATAre_1_2G36240 and ATAre_1_5G23970 and ATAre_1_5G35180 and AtCg00500)

2. enoyl-(acyl carrier protein) reductase, EC 1.3.1.9
   NADH + H+, proton + [FA0706] 4:1(2E)-acp [But-2-enoyl-(acyl-carrier-protein)] => NAD+ + [FA0706] 4:0-acp [Butyryl-(acyl-carrier-protein)]  (chloroplast)
   Genes: ATAre_1_2G13610

3. ketoacyl-(ACP) synthase I, EC 2.3.1.41
   H+, proton + Malonyl-acyl-carrier-protein + [FA0706] 4:0-acp [Butyryl-(acyl-carrier-protein)] => CO2, carbon dioxide + holo-[acyl-carrier-protein] + [FA0706] 6:1;O-acp [3-Oxohexanoyl-(acyl-carrier-protein)]  (chloroplast)
   Genes: ATAre_1_5G44550
   Evidence: PMID 21081696

4. malonyl-CoA:[acyl-carrier-protein] S-malonyltransferase, EC 2.3.1.39, 2.3.1.85, 2.3.1.86, 2.3.1.-
   [FA0705] CoA 3:1;O2 [Malonyl-Coenzyme A] + holo-[acyl-carrier-protein] <=> CoA + Malonyl-acyl-carrier-protein  (chloroplast)
   Genes: ATAre_1_2G28660

5. ketoacyl-(ACP) synthase I, EC 2.3.1.41
   H+, proton + Malonyl-acyl-carrier-protein + [FA0706] 6:0-acp [Hexanoyl-(acyl-carrier-protein)] => CO2, carbon dioxide + holo-[acyl-carrier-protein] + [FA0706] 8:1;O-acp [3-Oxooctanoyl-(acyl-carrier-protein)]  (chloroplast)
   Genes: ATAre_1_5G44550
   Evidence: PMID 21081696

6. decanoyl-[acyl-carrier protein] hydrolase, EC 3.1.2.21
   H2O, water + [FA0706] 10:0-acp [Decanoyl-(acyl-carrier-protein)] <=> H+, proton + holo-[acyl-carrier-protein] + Decanoic acid  (chloroplast)

7. enoyl-(acyl carrier protein) reductase, EC 1.3.1.9
   NADH + H+, proton + [FA0706] 6:1(2E)-acp [trans-Hex-2-enoyl-(acyl-carrier-protein)] => NAD+ + [FA0706] 6:0-acp [Hexanoyl-(acyl-carrier-protein)]  (chloroplast)
   Genes: ATAre_1_2G13610

8. enoyl-(acyl carrier protein) reductase, EC 1.3.1.9
   NADH + H+, proton + [FA0706] 8:1(2E)-acp [trans-Oct-2-enoyl-(acyl-carrier-protein)] => NAD+ + [FA0706] 8:0-acp [Octanoyl-(acyl-carrier-protein)]  (chloroplast)
   Genes: ATAre_1_2G13610

9. ketoacyl-(ACP) synthase I, EC 2.3.1.41
   H+, proton + Malonyl-acyl-carrier-protein + [FA0706] 8:0-acp [Octanoyl-(acyl-carrier-protein)] => CO2, carbon dioxide + holo-[acyl-carrier-protein] + [FA0706] 10:1;O-acp [3-Oxodecanoyl-(acyl-carrier-protein)]  (chloroplast)
   Genes: ATAre_1_5G44550
   Evidence: PMID 21081696

10. dodecanoyl-[acyl-carrier-protein] hydrolase, EC 3.1.2.21
   H2O, water + [FA0706] 12:0-acp [Lauroyl-(acyl-carrier-protein)] <=> H+, proton + holo-[acyl-carrier-protein] + Dodecanoic acid  (chloroplast)
   Genes: At3g25110 or At4g13050

11. enoyl-(acyl carrier protein) reductase, EC 1.3.1.9
   NADH + H+, proton + [FA0706] 10:1(2E)-acp [10:1(2E)-acp [trans-Dec-2-enoyl-(acyl-carrier-protein)]] => NAD+ + [FA0706] 10:0-acp [Decanoyl-(acyl-carrier-protein)]  (chloroplast)
   Genes: ATAre_1_2G13610

12. ketoacyl-(ACP) synthase I, EC 2.3.1.41
   H+, proton + Malonyl-acyl-carrier-protein + [FA0706] 10:0-acp [Decanoyl-(acyl-carrier-protein)] => CO2, carbon dioxide + holo-[acyl-carrier-protein] + [FA0706] 12:1;O-acp [3-Oxododecanoyl-(acyl-carrier-protein)]  (chloroplast)
   Genes: ATAre_1_5G44550
   Evidence: PMID 21081696

13. octanoyl-[acyl-carrier protein] hydrolase, EC 3.1.2.21
   H2O, water + [FA0706] 8:0-acp [Octanoyl-(acyl-carrier-protein)] <=> holo-[acyl-carrier-protein] + Octanoic acid  (chloroplast)

14. 3-oxoacyl-(acyl-carrier-protein) reductase, EC 1.1.1.100
   NADPH + H+, proton + [FA0706] 12:1;O-acp [3-Oxododecanoyl-(acyl-carrier-protein)] => NADP+ + [FA0706] 12:0;O-acp [(R)-3-Hydroxydodecanoyl-(acyl-carrier-protein)]  (chloroplast)
   Genes: ATAre_1_1G32380

15. 3-hydroxyacyl-(acyl-carrier-protein) dehydratase, EC 4.2.1.59
   [FA0706] 12:0;O-acp [(R)-3-Hydroxydodecanoyl-(acyl-carrier-protein)] => H2O, water + [FA0706] 12:1(2E)-acp [trans-Dodec-2-enoyl-(acyl-carrier-protein)]  (chloroplast)
   Genes: ATAre_1_2G21540 or ATAre_1_5G18400
   Evidence: PMID 19101548

16. acyl-ACP Thioesterase, EC 3.1.2.14
   H2O, water + [FA0706] 16:0-acp [Hexadecanoyl-[acyl-carrier-protein]] => H+, proton + holo-[acyl-carrier-protein] + [FA0101] FA 16:0  (chloroplast)
   Genes: ATAre_1_1G17360 or ATAre_1_3G34020
   Evidence: PMID 12061798

17. enoyl-(acyl carrier protein) reductase, EC 1.3.1.9
   NADH + H+, proton + [FA0706] 12:1(2E)-acp [trans-Dodec-2-enoyl-(acyl-carrier-protein)] => NAD+ + [FA0706] 12:0-acp [Lauroyl-(acyl-carrier-protein)]  (chloroplast)
   Genes: ATAre_1_2G13610

18. ketoacyl-(ACP) synthase I, EC 2.3.1.41
   H+, proton + Malonyl-acyl-carrier-protein + [FA0706] 12:0-acp [Lauroyl-(acyl-carrier-protein)] => CO2, carbon dioxide + holo-[acyl-carrier-protein] + [FA0706] 14:1;O-acp [3-Oxotetradecanoyl-(acyl-carrier-protein)]  (chloroplast)
   Genes: ATAre_1_5G44550
   Evidence: PMID 21081696

19. 3-oxoacyl-(acyl-carrier-protein) reductase, EC 1.1.1.100
   NADPH + H+, proton + [FA0706] 14:1;O-acp [3-Oxotetradecanoyl-(acyl-carrier-protein)] => NADP+ + [FA0706] 14:0;O-acp [(3R)-3-Hydroxytetradecanoyl-(acyl-carrier-protein)]  (chloroplast)
   Genes: ATAre_1_1G32380

20. 3-hydroxyacyl-(acyl-carrier-protein) dehydratase, EC 4.2.1.59
   [FA0706] 14:0;O-acp [(3R)-3-Hydroxytetradecanoyl-(acyl-carrier-protein)] => H2O, water + [FA0706] 14:1(2E)-acp [trans-Tetradec-2-enoyl-(acyl-carrier-protein)]  (chloroplast)
   Genes: ATAre_1_2G21540 or ATAre_1_5G18400
   Evidence: PMID 19101548

21. acyl-ACP Thioesterase, EC 3.1.2.14
   H2O, water + [FA0706] 18:0-acp [Stearoyl-(acyl-carrier-protein)] => H+, proton + holo-[acyl-carrier-protein] + [FA0101] FA 18:0  (chloroplast)
   Genes: ATAre_1_1G17360 or ATAre_1_3G34020
   Evidence: PMID 12061798

22. enoyl-(acyl carrier protein) reductase, EC 1.3.1.9
   NADH + H+, proton + [FA0706] 14:1(2E)-acp [trans-Tetradec-2-enoyl-(acyl-carrier-protein)] => NAD+ + [FA0706] 14:0-acp [Tetradecanoyl-(acyl-carrier-protein)]  (chloroplast)
   Genes: ATAre_1_2G13610

23. ketoacyl-(ACP) synthase I, EC 2.3.1.41
   H+, proton + Malonyl-acyl-carrier-protein + [FA0706] 14:0-acp [Tetradecanoyl-(acyl-carrier-protein)] => CO2, carbon dioxide + holo-[acyl-carrier-protein] + [FA0706] 16:1;O-acp [3-Oxohexadecanoyl-(acyl-carrier-protein)]  (chloroplast)
   Genes: ATAre_1_5G44550
   Evidence: PMID 21081696

24. 3-oxoacyl-(acyl-carrier-protein) reductase, EC 1.1.1.100
   NADPH + H+, proton + [FA0706] 16:1;O-acp [3-Oxohexadecanoyl-(acyl-carrier-protein)] => NADP+ + [FA0706] 16:0;O-acp [(3R)-3-Hydroxypalmitoyl-(acyl-carrier-protein)]  (chloroplast)
   Genes: ATAre_1_1G32380

25. 3-hydroxyacyl-(acyl-carrier-protein) dehydratase, EC 4.2.1.59
   [FA0706] 16:0;O-acp [(3R)-3-Hydroxypalmitoyl-(acyl-carrier-protein)] => H2O, water + [FA0706] 16:1(2E)-acp [trans-Hexadec-2-enoyl-(acyl-carrier-protein)]  (chloroplast)
   Genes: ATAre_1_2G21540 or ATAre_1_5G18400
   Evidence: PMID 19101548

26. acyl-ACP Thioesterase, EC 3.1.2.14
   H2O, water + [FA0706] 18:1(9Z)-acp [Oleoyl-(acyl-carrier-protein)] => H+, proton + holo-[acyl-carrier-protein] + [FA0101] FA 18:1(9Z)  (chloroplast)
   Genes: ATAre_1_1G17360 or ATAre_1_3G34020
   Evidence: PMID 12061798

27. enoyl-(acyl carrier protein) reductase, EC 1.3.1.9
   NADH + H+, proton + [FA0706] 16:1(2E)-acp [trans-Hexadec-2-enoyl-(acyl-carrier-protein)] => NAD+ + [FA0706] 16:0-acp [Hexadecanoyl-[acyl-carrier-protein]]  (chloroplast)
   Genes: ATAre_1_2G13610

28. ketoacyl-(ACP) synthase II, EC 2.3.1.179
   H+, proton + Malonyl-acyl-carrier-protein + [FA0706] 16:0-acp [Hexadecanoyl-[acyl-carrier-protein]] => CO2, carbon dioxide + holo-[acyl-carrier-protein] + [FA0706] 18:1;O-acp [3-Oxostearoyl-(acyl-carrier-protein)]  (chloroplast)

29. 3-oxoacyl-(acyl-carrier-protein) reductase, EC 1.1.1.100
   NADPH + H+, proton + [FA0706] 18:1;O-acp [3-Oxostearoyl-(acyl-carrier-protein)] => NADP+ + [FA0706] 18:0;O-acp [(R)-3-Hydroxyoctadecanoyl-(acyl-carrier-protein)]  (chloroplast)
   Genes: ATAre_1_1G32380

30. 3-hydroxyacyl-(acyl-carrier-protein) dehydratase, EC 4.2.1.59
   [FA0706] 18:0;O-acp [(R)-3-Hydroxyoctadecanoyl-(acyl-carrier-protein)] => H2O, water + [FA0706] 18:1(2E)-acp [trans-Octadec-2-enoyl-(acyl-carrier-protein)]  (chloroplast)
   Genes: ATAre_1_2G21540 or ATAre_1_5G18400
   Evidence: PMID 19101548

31. tetradecanoyl-[acyl-carrier protein] hydrolase, EC 3.1.2.14
   H2O, water + [FA0706] 14:0-acp [Tetradecanoyl-(acyl-carrier-protein)] => holo-[acyl-carrier-protein] + Tetradecanoic acid  (chloroplast)
   Genes: At3g25110 or At4g13050
   Note: Imported from aragem model, gpr from Uniprot

32. enoyl-(acyl carrier protein) reductase, EC 1.3.1.9
   NADH + H+, proton + [FA0706] 18:1(2E)-acp [trans-Octadec-2-enoyl-(acyl-carrier-protein)] => NAD+ + [FA0706] 18:0-acp [Stearoyl-(acyl-carrier-protein)]  (chloroplast)
   Genes: ATAre_1_2G13610

33. stearoyl-(acyl-carrier-protein) 9-desaturase, EC 1.14.19.2
   O2, oxygen + 2 H+, proton + 2 Reduced ferredoxin + [FA0706] 18:0-acp [Stearoyl-(acyl-carrier-protein)] => 2 H2O, water + 2 Oxidized ferredoxin + [FA0706] 18:1(9Z)-acp [Oleoyl-(acyl-carrier-protein)]  (chloroplast)
   Genes: ATAre_1_1G41870 or ATAre_1_2G41890 or ATAre_1_3G11660 or ATAre_1_3G11670 or ATAre_1_5G23820
   Evidence: PMID 17072561

34. 3-oxoacyl-(acyl-carrier-protein) reductase, EC 1.1.1.100
   NADPH + H+, proton + [FA0706] 4:0-acp [Acetoacetyl-(acyl-carrier-protein)] => NADP+ + [FA0706] 4:0;3OH-acp [(3R)-3-Hydroxybutanoyl-(acyl-carrier-protein)]  (chloroplast)
   Genes: ATAre_1_1G32380

35. 3-hydroxyacyl-(acyl-carrier-protein) dehydratase, EC 4.2.1.59
   [FA0706] 4:0;3OH-acp [(3R)-3-Hydroxybutanoyl-(acyl-carrier-protein)] => H2O, water + [FA0706] 4:1(2E)-acp [But-2-enoyl-(acyl-carrier-protein)]  (chloroplast)
   Genes: ATAre_1_2G21540 or ATAre_1_5G18400
   Evidence: PMID 19101548

36. 3-oxoacyl-(acyl-carrier-protein) reductase, EC 1.1.1.100
   NADPH + H+, proton + [FA0706] 6:1;O-acp [3-Oxohexanoyl-(acyl-carrier-protein)] => NADP+ + [FA0706] 6:0;O-acp [(R)-3-Hydroxyhexanoyl-(acyl-carrier-protein)]  (chloroplast)
   Genes: ATAre_1_1G32380

37. 3-hydroxyacyl-(acyl-carrier-protein) dehydratase, EC 4.2.1.59
   [FA0706] 6:0;O-acp [(R)-3-Hydroxyhexanoyl-(acyl-carrier-protein)] => H2O, water + [FA0706] 6:1(2E)-acp [trans-Hex-2-enoyl-(acyl-carrier-protein)]  (chloroplast)
   Genes: ATAre_1_2G21540 or ATAre_1_5G18400
   Evidence: PMID 19101548

38. 3-oxoacyl-(acyl-carrier-protein) reductase, EC 1.1.1.100
   NADPH + H+, proton + [FA0706] 8:1;O-acp [3-Oxooctanoyl-(acyl-carrier-protein)] => NADP+ + [FA0706] 8:1;O-acp [(3R)-3-Hydroxyoctanoyl-(acyl-carrier-protein)]  (chloroplast)
   Genes: ATAre_1_1G32380

39. 3-hydroxyacyl-(acyl-carrier-protein) dehydratase, EC 4.2.1.59
   [FA0706] 8:1;O-acp [(3R)-3-Hydroxyoctanoyl-(acyl-carrier-protein)] => H2O, water + [FA0706] 8:1(2E)-acp [trans-Oct-2-enoyl-(acyl-carrier-protein)]  (chloroplast)
   Genes: ATAre_1_2G21540 or ATAre_1_5G18400
   Evidence: PMID 19101548

40. 3-oxoacyl-(acyl-carrier-protein) reductase, EC 1.1.1.100
   NADPH + H+, proton + [FA0706] 10:1;O-acp [3-Oxodecanoyl-(acyl-carrier-protein)] => NADP+ + [FA0706] 10:0;O-acp [(R)-3-Hydroxydecanoyl-(acyl-carrier-protein)]  (chloroplast)
   Genes: ATAre_1_1G32380

41. 3-hydroxyacyl-(acyl-carrier-protein) dehydratase, EC 4.2.1.59
   [FA0706] 10:0;O-acp [(R)-3-Hydroxydecanoyl-(acyl-carrier-protein)] => H2O, water + [FA0706] 10:1(2E)-acp [10:1(2E)-acp [trans-Dec-2-enoyl-(acyl-carrier-protein)]]  (chloroplast)
   Genes: ATAre_1_2G21540 or ATAre_1_5G18400
   Evidence: PMID 19101548

42. ketoacyl-(ACP) synthase III, EC 2.3.1.180
   [FA0705] CoA 2:0 [Acetyl coenzyme A] + H+, proton + Malonyl-acyl-carrier-protein => CoA + CO2, carbon dioxide + [FA0706] 4:0-acp [Acetoacetyl-(acyl-carrier-protein)]  (chloroplast)
   Genes: ATAre_1_1G54650
   Evidence: PMID 20547590

Subsystem: fatty acid synthesis